SRR9220012.asm1 (Gibbons-Lab/2021_microbiome_course_data): ATP-driven transport
Organism: an organism or community that the file does not name
13 reactions and 17 genes.
The model file names no subsystems; reactions are grouped by the subsystem or pathway that their identifiers have in BiGG, VMH, KEGG or MetaCyc, so a group may be only a fragment of its pathway.

- L-Arginine [extracellular space] + ATP [cytosol] + H2O [cytosol] -> ADP [cytosol] + L-Arginine [cytosol] + H+ [cytosol] + Phosphate [cytosol]. L-arginine transport via ABC system (EC 3.6.3.21), encoded by k141_35_66 or k141_42_57 or k141_42_58 or k141_55_83 or (k141_55_82 and k141_55_83) or (k141_42_57 and k141_55_81 and k141_55_83). Rhea 29879, 29880; MetaNetX MNXR95952.
- L-Asparagine [extracellular space] + ATP [cytosol] + H2O [cytosol] -> ADP [cytosol] + L-Asparagine [cytosol] + H+ [cytosol] + Phosphate [cytosol]. L-asparagine transport via ABC system, encoded by k141_35_66 or k141_42_57 or k141_42_58 or k141_55_83. MetaNetX MNXR96065.
- ATP [cytosol] + Glycine [extracellular space] + H2O [cytosol] -> ADP [cytosol] + Glycine [cytosol] + H+ [cytosol] + Phosphate [cytosol]. Glycine transport via ABC system, encoded by k141_35_66 or k141_42_57 or k141_42_58 or k141_55_83. MetaNetX MNXR100367.
- ATP [cytosol] + H2O [cytosol] + L-Lysine [extracellular space] -> ADP [cytosol] + H+ [cytosol] + L-Lysine [cytosol] + Phosphate [cytosol]. L-lysine transport via ABC system (EC 3.6.3.21), encoded by k141_35_66 or k141_42_57 or k141_42_58 or k141_55_83. Rhea 29887, 29888; MetaNetX MNXR101265.
- ATP [cytosol] + H2O [cytosol] + Sodium [extracellular space] -> ADP [cytosol] + H+ [cytosol] + Sodium [cytosol] + Phosphate [cytosol]. NAabc, encoded by k141_49_250.
- ATP [cytosol] + H2O [cytosol] + Nitrate [extracellular space] -> ADP [cytosol] + H+ [cytosol] + Nitrate [cytosol] + Phosphate [cytosol]. NO3abc, encoded by k141_1_11 or k141_35_66.
- ATP [cytosol] + H2O [cytosol] + L-Phenylalanine [extracellular space] -> ADP [cytosol] + H+ [cytosol] + L-Phenylalanine [cytosol] + Phosphate [cytosol]. PHEabc, encoded by k141_35_66 or k141_42_57 or k141_42_58 or k141_55_83.
- ATP [cytosol] + H2O [cytosol] + Phosphonate [extracellular space] -> ADP [cytosol] + H+ [cytosol] + Phosphate [cytosol] + Phosphonate [cytosol]. PPATabc, encoded by k141_52_93 or k141_52_94.
- ATP [cytosol] + H2O [cytosol] + Raffinose [extracellular space] -> ADP [cytosol] + H+ [cytosol] + Phosphate [cytosol] + Raffinose [cytosol]. Raffinose transport via ABC system (import), encoded by k141_52_27 and k141_52_28 and k141_52_29. MetaNetX MNXR103417.
- ATP [cytosol] + H2O [cytosol] + L-Serine [extracellular space] -> ADP [cytosol] + H+ [cytosol] + Phosphate [cytosol] + L-Serine [cytosol]. L-serine transport via ABC system, encoded by k141_35_66 or k141_42_57 or k141_42_58 or k141_55_83. MetaNetX MNXR104351.
- ATP [cytosol] + H2O [cytosol] + L-Threonine [extracellular space] -> ADP [cytosol] + H+ [cytosol] + Phosphate [cytosol] + L-Threonine [cytosol]. L-threonine transport via ABC system, encoded by k141_35_66 or k141_42_57 or k141_42_58 or k141_55_83 or (k141_26_79 and k141_26_80 and k141_26_81 and k141_26_82). MetaNetX MNXR104849.
- ATP [cytosol] + H2O [cytosol] + L-Tryptophan [extracellular space] -> ADP [cytosol] + H+ [cytosol] + Phosphate [cytosol] + L-Tryptophan [cytosol]. TRPabc, encoded by k141_35_66 or k141_42_57 or k141_42_58 or k141_55_83.
- ATP [cytosol] + H2O [cytosol] + L-Tyrosine [extracellular space] -> ADP [cytosol] + H+ [cytosol] + Phosphate [cytosol] + L-Tyrosine [cytosol]. TYRabc, encoded by k141_35_66 or k141_42_57 or k141_42_58 or k141_55_83.

Genes: k141_35_66, k141_42_57, k141_42_58, k141_55_83, k141_55_82, k141_55_81, k141_49_250, k141_1_11, k141_52_93, k141_52_94, k141_52_27, k141_52_28, k141_52_29, k141_26_79, k141_26_80, k141_26_81, k141_26_82